One subsystem of AGORA2 Lachnoclostridium nov ERR1022387, a genome-scale metabolic model of Lachnoclostridium nov ERR1022387, version 2.01: 4 reactions and 4 genes.
Reactions are grouped by the subsystem they have in other AGORA2 strains.

1. Oxaloacetate Decarboxylase, EC 1.1.1.38, 1.1.1.40, 4.1.1.-, 4.1.1.3
   proton + Oxaloacetate → Carbon dioxide + Pyruvate  (cytoplasm)
   Genes: ERR1022387.contigs.RAST.CDS.2636 or ERR1022387.contigs.RAST.CDS.2635

2. ATP:(R)-Glycerate 3-Phosphotransferase Ec:2.7.1.31
   ATP + D-glycerate → 3-Phospho-D-glycerate + ADP + proton  (cytoplasm)
   Genes: ERR1022387.contigs.RAST.CDS.1784

3. Isocitrate:NADP+ Oxidoreductase (Decarboxylating) Ec:1.1.1.42
   Isocitrate + Nicotinamide adenine dinucleotide phosphate ⇌ oxalatosuccinate(3-) + proton + Nicotinamide adenine dinucleotide phosphate - reduced  (cytoplasm)
   Genes: ERR1022387.contigs.RAST.CDS.2729

4. Oxalosuccinate:NADP+ Oxidoreductase (Decarboxylating) Ec:1.1.1.42
   oxalatosuccinate(3-) + proton → 2-Oxoglutarate + Carbon dioxide  (cytoplasm)
   Genes: ERR1022387.contigs.RAST.CDS.2729

Genes: ERR1022387.contigs.RAST.CDS.2636, ERR1022387.contigs.RAST.CDS.2635, ERR1022387.contigs.RAST.CDS.2729, ERR1022387.contigs.RAST.CDS.1784

Subsystem: Unassigned